Riboflavin metabolism - Sphingomonas sp. NBWT7
KEGG pathway spnw00740
Organism: Sphingomonas sp. NBWT7
Derived from the reference map by orthology, which does not show that the pathway is active here.
Only part of this genome's gene assignments is listed here.
Class: Metabolism > Metabolism of cofactors and vitamins

## Reactions
- GTP => 2,5-Diamino-6-(5-phospho-D-ribosylamino)pyrimidin-4(3H)-one. GTP + 4 H2O <=> Formate + 2,5-Diamino-6-(5-phospho-D-ribosylamino)pyrimidin-4(3H)-one + 2 Orthophosphate (R00425, EC 3.5.4.25). Catalysed by 3,4-dihydroxy 2-butanone 4-phosphate synthase / GTP cyclohydrolase II: ribB (F1C10_08665).
- D-Ribulose 5-phosphate => L-3,4-Dihydroxybutan-2-one 4-phosphate. D-Ribulose 5-phosphate <=> L-3,4-Dihydroxybutan-2-one 4-phosphate + Formate (R07281, EC 4.1.99.12). Catalysed by 3,4-dihydroxy 2-butanone 4-phosphate synthase / GTP cyclohydrolase II: ribB.
